Inositol Phosphate Metabolism in an organism or community that the file does not name
Subsystem of target_model_Cluster05_otherks_nrps_t1pks (kaist-sbml/gem), a genome-scale metabolic model of an organism or community that the file does not name. It holds 7 reactions and 14 genes.

1. inositol 2-dehydrogenase (INS2D), EC 1.1.1.18
   myo-Inositol + NAD+ => 2-Inosose + NADH + H+  (cytoplasm)
   Genes: SAP1_RS10490 or SAP1_RS37030 or SAP1_RS06675

2. inosose 2,3-dehydratase (INSDH)
   2-Inosose <=> 3,5/4-trihydroxycyclohexa-1,2-dione + H2O  (cytoplasm)
   Genes: SAP1_RS36840 or SAP1_RS27610

3. 3D-(3,5/4)-trihydroxycyclohexane-1,2-dione hydrolase (THCHDH)
   H2O + 3,5/4-trihydroxycyclohexa-1,2-dione <=> 5-Deoxy glucuronic acid + H+  (cytoplasm)
   Genes: SAP1_RS36805 or SAP1_RS27630 or SAP1_RS14280

4. 5-Deoxy glucuronate isomerase (DGI)
   5-Deoxy glucuronic acid <=> 2-Deoxy-5-keto-D-gluconic acid  (cytoplasm)
   Genes: SAP1_RS27625 or SAP1_RS36810

5. 5-dehydro-2-deoxygluconokinase (DDGK)
   2-Deoxy-5-keto-D-gluconic acid + ATP => 5-dehydro-2-deoxy-D-gluconate 6-phosphate + H+ + ADP  (cytoplasm)
   Genes: SAP1_RS36820 or SAP1_RS27615

6. myo-Inositol-1-phosphate synthase (MI1PS), EC 5.5.1.4
   D-Glucose 6-phosphate => 1D-myo-Inositol 1-phosphate  (cytoplasm)
   Genes: SCO3243 or SAP1_RS22285

7. myo-Inositol-1-phosphate synthase (MI1PS2)
   D-Glucose 6-phosphate => 1L-myo-Inositol 1-phosphate  (cytoplasm)
   Genes: SCO3243 or SAP1_RS22285